Pathway: Carbon fixation pathways in prokaryotes - Staphylococcus aureus RF122
KEGG pathway sab00720
Organism: Staphylococcus aureus RF122 (Prokaryotes > Bacteria > Bacilli > Staphylococcus)
Derived from the reference map by orthology, which does not show that the pathway is active here.
Class: Metabolism > Energy metabolism

Carbon fixation is an important pathway for autotrophs living in various environments. Plants and cyanobacteria fix CO2 as organic compounds using solar energy mainly by the reductive pentose phosphate cycle (also called Calvin cycle, Calvin-Benson cycle, or Calvin-Benson-Bassham cycle). There are, at least, five additional carbon fixation pathways known to exist in autotrophic bacteria and archaea, which differ in reducing compounds, energy source, and oxygen sensitivity of enzymes. (i) The reductive citric acid cycle (Arnon-Buchanan cycle) is found in microaerophiles and anaerobes, such as green sulfur bacteria. In one complete turn of this cycle, four molecules of CO2 are fixed by the enzymes that are sensitive to oxygen, resulting in the production of one molecule of oxaloacetate, which is itself an intermediate of the cycle. (ii) The reductive acetyl-CoA pathway (Wood-Ljungdahl pathway) is found in strictly anaerobic bacteria and archaea (Proteobacteria, Planctomycetes, Spirochaetes, and Euryarchaeota), some of which are methane-forming. A bifunctional enzyme, carbon monoxide dehydrogenase/acetyl-CoA synthase, catalyzes the reactions from CO2 to CO and from CO2 to a methyl group, and then to generate acetyl-CoA. (iii) The 3-hydroxypropionate bicycle is found in some green non-sulphur bacteria of the family Chloroflexaceae. In one complete turn of this bicycle, three molecules of bicarbonate are converted into one molecule of pyruvate. In addition, this bicycle provides the secondary benefit of useful intermediates for biosynthesis: acetyl-CoA, glyoxylate, and succinyl-CoA. (iv) The hydroxypropionate-hydroxybutyrate cycle is found in aerobic Crenarchaeota, Acidianus, Metallosphaera, and Sulfolobales. Some of the intermediates and the carboxylation reactions are the same as in the 3-hydroxypropionate bicycle. One complete turn of this cycle generates two molecules of acetyl-CoA, one of which is reutilized in the the cycle and the other is removed for cell material biosynthesis. (v) The dicarboxylate-hydroxybutyrate cycle was named after its intermediates: succinate (a kind of dicarboxylate) and hydroxybutyrate. This cycle has been found only in Ignicoccus hospitals, a strictly anaerobic hyperthermophilic archaea. Recent genome study suggests that this cycle may exist in Desulfurococcales (to which Ignicoccus belongs) and Thermoproteales (a taxon close to the origin of archaea). The first half of the cycle, from acetyl-CoA to succinate-CoA, corresponds to the reductive citric acid cycle and the latter half of the cycle, from succinate-CoA to two molecules of acetyl-CoA, corresponds to the hydroxypropionate-hydroxybutyrate cycle.

[Phosphate acetyltransferase-acetate kinase pathway, acetyl-CoA => acetate (module M00579, complete in this genome)]
1. Acetyl-CoA <=> Acetyl phosphate. Acetyl-CoA + Orthophosphate <=> CoA + Acetyl phosphate (R00230, EC 2.3.1.8). Catalysed by phosphate acetyltransferase: pta (SAB0538).
2. Acetyl phosphate <=> Acetate. ATP + Acetate <=> ADP + Acetyl phosphate (R00315, EC 2.7.2.1). Catalysed by acetate kinase: ackA (SAB1570c).

[Reductive citrate cycle (Arnon-Buchanan cycle) (module M00173, partly present)]
1. Acetyl-CoA => Pyruvate. 2 Reduced ferredoxin + Acetyl-CoA + CO2 + 2 H+ <=> 2 Oxidized ferredoxin + Pyruvate + CoA (R01196, EC 1.2.7.11). Catalysed by 2-oxoglutarate/2-oxoacid ferredoxin oxidoreductase subunit alpha: SAB1151; 2-oxoglutarate/2-oxoacid ferredoxin oxidoreductase subunit beta: SAB1152.
2. Pyruvate => Phosphoenolpyruvate. Reaction R00199 or R00206. No gene is listed for this step.
3. Phosphoenolpyruvate => Oxaloacetate. Reaction R00345. No gene is listed for this step.
  Alternative to steps 2-3: Pyruvate => Oxaloacetate. ATP + Pyruvate + HCO3- <=> ADP + Orthophosphate + Oxaloacetate (R00344, EC 6.4.1.1). Catalysed by pyruvate carboxylase: SAB0979.
4. Oxaloacetate => (S)-Malate. Reaction R00342. No gene is listed for this step.
5. (S)-Malate <=> Fumarate. (S)-Malate <=> Fumarate + H2O (R01082, EC 4.2.1.2). Catalysed by fumarate hydratase, class II: citG (SAB1784c).
6. Fumarate <=> Succinate. Quinone + Succinate <=> Hydroquinone + Fumarate (R02164, EC 1.3.5.1). Catalysed by succinate dehydrogenase flavoprotein subunit: sdhA (SAB1012); succinate dehydrogenase iron-sulfur subunit: sdhB (SAB1013); succinate dehydrogenase cytochrome b subunit: sdhC (SAB1011).
7. Succinate => Succinyl-CoA. ATP + Succinate + CoA <=> ADP + Orthophosphate + Succinyl-CoA (R00405, EC 6.2.1.5). Catalysed by succinyl-CoA synthetase alpha subunit: SAB1110; succinyl-CoA synthetase beta subunit: SAB1109.
8. Succinyl-CoA => 2-Oxoglutarate. 2 Reduced ferredoxin + Succinyl-CoA + CO2 + 2 H+ <=> 2 Oxidized ferredoxin + 2-Oxoglutarate + CoA (R01197, EC 1.2.7.11, 1.2.7.3). Catalysed by 2-oxoglutarate/2-oxoacid ferredoxin oxidoreductase subunit alpha: SAB1151; 2-oxoglutarate/2-oxoacid ferredoxin oxidoreductase subunit beta: SAB1152.
9. 2-Oxoglutarate => Isocitrate. Isocitrate + NADP+ <=> 2-Oxoglutarate + CO2 + NADPH + H+ (R00267, EC 1.1.1.42). Catalysed by isocitrate dehydrogenase: citC (SAB1553c).
10. Isocitrate => cis-Aconitate. Isocitrate <=> cis-Aconitate + H2O (R01900, EC 4.2.1.3). Catalysed by aconitate hydratase: citB (SAB1207).
11. cis-Aconitate => Citrate. Citrate <=> cis-Aconitate + H2O (R01325, EC 4.2.1.3). Catalysed by aconitate hydratase: citB.
12. Citrate => (3S)-Citryl-CoA. Reaction R01322. No gene is listed for this step.
13. (3S)-Citryl-CoA => Oxaloacetate + Acetyl-CoA. Reaction R00354. No gene is listed for this step.

[Further reactions]
  Acetyl-CoA => Malonyl-CoA. ATP + Acetyl-CoA + HCO3- <=> ADP + Orthophosphate + Malonyl-CoA (R00742, EC 6.4.1.2). Catalysed by acetyl-CoA carboxylase, biotin carboxylase subunit: accC (SAB1399c), accC (SAB1477c); acetyl-CoA carboxylase carboxyl transferase subunit alpha: accA (SAB1558c); acetyl-CoA carboxylase carboxyl transferase subunit beta: accD (SAB1559c); acetyl-CoA carboxylase biotin carboxyl carrier protein: accB (SAB1400c), accB (SAB1478c).
  Acetoacetyl-CoA => Acetyl-CoA. 2 Acetyl-CoA <=> CoA + Acetoacetyl-CoA (R00238, EC 2.3.1.9). Catalysed by acetyl-CoA C-acetyltransferase: th1 (SAB0304), SAB0526.
  Formate + Tetrahydrofolate => 10-Formyltetrahydrofolate. Tetrahydrofolate + Formate + ATP <=> ADP + Orthophosphate + 10-Formyltetrahydrofolate (R00943, EC 6.3.4.3). Catalysed by formate--tetrahydrofolate ligase: fhs (SAB1592c).
  10-Formyltetrahydrofolate => 5,10-Methenyltetrahydrofolate. 5,10-Methenyltetrahydrofolate + H2O <=> 10-Formyltetrahydrofolate + H+ (R01655, EC 3.5.4.9). Catalysed by methylenetetrahydrofolate dehydrogenase (NADP+) / methenyltetrahydrofolate cyclohydrolase: folD (SAB0930c).
  5,10-Methenyltetrahydrofolate => 5,10-Methylenetetrahydrofolate. 5,10-Methylenetetrahydrofolate + NADP+ <=> 5,10-Methenyltetrahydrofolate + NADPH (R01220, EC 1.5.1.5). Catalysed by methylenetetrahydrofolate dehydrogenase (NADP+) / methenyltetrahydrofolate cyclohydrolase: folD.
  Acetate => Acetyl-CoA. ATP + Acetate + CoA <=> AMP + Diphosphate + Acetyl-CoA (R00235, EC 6.2.1.1). Catalysed by acetyl-CoA synthetase: acsA (SAB1593c), SAB2482c.

[Compounds on the reference map, across all species]
CO2; Pyruvate; Acetyl-CoA; 2-Oxoglutarate; Acetate; Oxaloacetate; Succinate; Glyoxylate; Formate; Phosphoenolpyruvate; Malonyl-CoA; Succinyl-CoA; Propanoyl-CoA; Tetrahydrofolate; Fumarate; 5,10-Methylenetetrahydrofolate; (S)-Malate; Citrate; 3-Oxopropanoate; Acetyl phosphate; Succinate semialdehyde; 10-Formyltetrahydrofolate; CO; HCO3-; Isocitrate; Acetoacetyl-CoA; cis-Aconitate; 5-Methyltetrahydrofolate; 5,10-Methenyltetrahydrofolate; (3S)-Citryl-CoA; (S)-Methylmalonyl-CoA; Crotonoyl-CoA; Propenoyl-CoA; 4-Hydroxybutanoic acid; (3S)-Citramalyl-CoA; 3-Hydroxypropanoate; (S)-3-Hydroxybutanoyl-CoA; (R)-Methylmalonyl-CoA; L-Malyl-CoA; 3-Hydroxypropionyl-CoA; L-erythro-3-Methylmalyl-CoA; 2-Methylfumaryl-CoA; 4-Hydroxybutyryl-CoA; 3-Methylfumaryl-CoA

[Modules complete in this genome]
  Phosphate acetyltransferase-acetate kinase pathway, acetyl-CoA => acetate (M00579)

[Related pathways]
  Carbon fixation by Calvin cycle
